One subsystem of Mada106 (Talon-Jost/SynCom), a genome-scale metabolic model of an organism or community that the file does not name: 10 reactions and 9 genes.

1. ATP:L-aspartate 4-phosphotransferase, EC 2.7.2.4
   ATP + L-Aspartate ⇌ ADP + 4-Phospho-L-aspartate  (cytosol)
   Genes: gnl_DSMZ_unitig_0_quiver_consensus_2725569_2724358

2. L-Aspartate-4-semialdehyde:NADP+ oxidoreductase (phosphorylating), EC 1.2.1.11
   Phosphate + NADP + L-Aspartate4-semialdehyde ⇌ H+ + NADPH + 4-Phospho-L-aspartate  (cytosol)
   Genes: gnl_DSMZ_unitig_0_quiver_consensus_1946527_1945466

3. L-Aspartate-4-semialdehyde hydro-lyase (adding pyruvate and cyclizing), EC 4.3.3.7, 4.2.1.52
   Pyruvate + L-Aspartate4-semialdehyde → H2O + H+ + (2S,4S)-4-Hydroxy-2,3,4,5-tetrahydrodipicolinate  (cytosol)
   Genes: gnl_DSMZ_unitig_0_quiver_consensus_1578445_1577696 or gnl_DSMZ_unitig_0_quiver_consensus_2058495_2057647

4. 2,3,4,5-Tetrahydrodipicolinate:NAD+ oxidoreductase, EC 1.17.1.8, 1.3.1.26
   H+ + NADH + (2S,4S)-4-Hydroxy-2,3,4,5-tetrahydrodipicolinate → H2O + NAD + tetrahydrodipicolinate  (cytosol)
   Genes: gnl_DSMZ_unitig_0_quiver_consensus_2064901_2064173

5. Succinyl-CoA:2,3,4,5-tetrahydropyridine-2,6-dicarboxylate N-succinyltransferase, EC 2.3.1.117
   H2O + Succinyl-CoA + tetrahydrodipicolinate → CoA + N-Succinyl-L-2-amino-6-oxopimelate  (cytosol)
   Genes: gnl_DSMZ_unitig_0_quiver_consensus_675691_674795

6. N-Succinyl-L-2,6-diaminoheptanedioate:2-oxoglutarate amino-transferase, EC 2.6.1.17
   2-Oxoglutarate + N-Succinyl-L-2,6-diaminopimelate ⇌ L-Glutamate + N-Succinyl-L-2-amino-6-oxopimelate  (cytosol)
   Genes: gnl_DSMZ_unitig_0_quiver_consensus_1842114_1840978

7. 2,3,4,5-Tetrahydrodipicolinate:NADP+ oxidoreductase, EC 1.17.1.8, 1.3.1.26
   H+ + NADPH + (2S,4S)-4-Hydroxy-2,3,4,5-tetrahydrodipicolinate → H2O + NADP + tetrahydrodipicolinate  (cytosol)
   Genes: gnl_DSMZ_unitig_0_quiver_consensus_2064901_2064173

8. N-Succinyl-LL-2,6-diaminoheptanedioate amidohydrolase, EC 3.5.1.18
   H2O + N-Succinyl-L-2,6-diaminopimelate → Succinate + LL-2,6-Diaminopimelate  (cytosol)
   Genes: gnl_DSMZ_unitig_0_quiver_consensus_675849_676910

9. LL-2,6-Diaminoheptanedioate 2-epimerase, EC 5.1.1.7
   LL-2,6-Diaminopimelate ⇌ meso-2,6-Diaminopimelate  (cytosol)

10. meso-2,6-diaminoheptanedioate carboxy-lyase (L-lysine-forming), EC 4.1.1.20
   H+ + meso-2,6-Diaminopimelate → CO2 + L-Lysine  (cytosol)
   Genes: gnl_DSMZ_unitig_0_quiver_consensus_818230_819582

Subsystem: L-lysine biosynthesis I